One subsystem of Pseudomonas aeruginosa UCBPP-PA14 Glycans (ccomee/python-file), a genome-scale metabolic model of Pseudomonas aeruginosa UCBPP-PA14: 5 reactions and 27 genes.

- NADH [cytosol] + 5 H+ [cytosol] + Ubiquinone-8 [cytosol] → NAD [cytosol] + Ubiquinol-8 [cytosol] + 4 H+ [periplasm]. NADH dehydrogenase (ubiquinone-8 & 5 protons) (EC 1.6.5.3), encoded by nuoA and nuoB and nuoD and nuoE and nuoF and nuoG and nuoH and nuoI and nuoJ and nuoK and nuoL and nuoM and nuoN. *DDP 05/21/20 - moved extracellular hydrogen to periplasm to resolve ATP synthase loop; *JAB 04/16/14 - fixed ub8 ref; JAB 01/31/14 - switched reaction directionality to match MetaCyc
- ADP [cytosol] + Phosphate [cytosol] + 4 H+ [periplasm] → H2O [cytosol] + ATP [cytosol] + 3 H+ [cytosol]. ATP synthase (four protons for one ATP) (EC 3.6.3.14), encoded by atpA and atpB and atpC and atpD and atpE and atpF and atpG and atpH and atpI. *DDP 05/21/20 - moved extracellular hydrogen to periplasm to resolve ATP synthase loop; *JAB 02/19/14 - removed PA1104 or PA1697 isozymes from ATP synthase operon
- H2O + PPi → 2 Phosphate + H+ in the cytosol. Inorganic diphosphatase (EC 3.6.1.1), encoded by ppa. *PY 06/11/14 Changed number of H+ in products from 2 to 1 to fix mass imbalance.
- 2 H+ [cytosol] + 2 Cytochrome c3+ [cytosol] + Ubiquinol-8 [cytosol] → 2 Cytochrome c2+ [cytosol] + Ubiquinone-8 [cytosol] + 4 H+ [periplasm]. cytochrome-c reductase (ubiquinone) (EC 1.10.2.2), encoded by PA14_57570 and PA14_57560 and PA14_57540. *DDP 05/21/20 - moved extracellular hydrogen to periplasm to resolve ATP synthase loop; *JAB 04/16/14 - fixed ub8 ref;
- H2O2 + 2 H+ + 2 Cytochrome c2+ → 2 H2O + 2 Cytochrome c3+ in the cytosol. Ferrocytochrome-c:hydrogen-peroxide oxidoreductase (EC 1.11.1.5), encoded by ccpR.

Subsystem: Oxidative phosphorylation